A KEGG organism pathway
Organism: Latilactobacillus sakei subsp. sakei (Prokaryotes > Bacteria > Bacilli > Latilactobacillus)
Projected from a reference pathway through KEGG orthologs, so not all of it need apply to this organism.

Reaction sequence 1
Step 1: Dimethylallyl diphosphate + Isopentenyl diphosphate <=> Geranyl diphosphate. Dimethylallyl diphosphate + Isopentenyl diphosphate <=> Diphosphate + Geranyl diphosphate (R01658, EC 2.5.1.1). Catalysed by geranylgeranyl diphosphate synthase, type II: ispA (LCA_0679).
Step 2: Geranyl diphosphate + Isopentenyl diphosphate <=> trans,trans-Farnesyl diphosphate. Geranyl diphosphate + Isopentenyl diphosphate <=> Diphosphate + trans,trans-Farnesyl diphosphate (R02003, EC 2.5.1.10). Catalysed by geranylgeranyl diphosphate synthase, type II: ispA.
Step 3: trans,trans-Farnesyl diphosphate + Isopentenyl diphosphate <=> Geranylgeranyl diphosphate. trans,trans-Farnesyl diphosphate + Isopentenyl diphosphate <=> Diphosphate + Geranylgeranyl diphosphate (R02061, EC 2.5.1.29). Catalysed by geranylgeranyl diphosphate synthase, type II: ispA.

Reaction sequence 2 (genes listed for only part of it)
Step 1: Acetyl-CoA <=> Acetoacetyl-CoA. 2 Acetyl-CoA <=> CoA + Acetoacetyl-CoA (R00238, EC 2.3.1.9). Catalysed by acetyl-CoA C-acetyltransferase: LCA_1486.
Step 2: Acetoacetyl-CoA + Acetyl-CoA <=> (S)-3-Hydroxy-3-methylglutaryl-CoA. (S)-3-Hydroxy-3-methylglutaryl-CoA + CoA <=> Acetyl-CoA + H2O + Acetoacetyl-CoA (R01978, EC 2.3.3.10). Catalysed by hydroxymethylglutaryl-CoA synthase: mvaS (LCA_1484).
Step 3: (S)-3-Hydroxy-3-methylglutaryl-CoA <=> (R)-Mevalonate. Reaction R02082. No gene is listed for this step.
Step 4: (R)-Mevalonate <=> (R)-5-Phosphomevalonate. ATP + (R)-Mevalonate <=> ADP + (R)-5-Phosphomevalonate (R02245, EC 2.7.1.36). Catalysed by mevalonate kinase: mvaK1 (LCA_0908).
Step 5: (R)-5-Phosphomevalonate <=> (R)-5-Diphosphomevalonate. ATP + (R)-5-Phosphomevalonate <=> ADP + (R)-5-Diphosphomevalonate (R03245, EC 2.7.4.2). Catalysed by phosphomevalonate kinase: mvaK2 (LCA_0906).
Step 6: (R)-5-Diphosphomevalonate <=> Isopentenyl diphosphate. ATP + (R)-5-Diphosphomevalonate <=> ADP + Orthophosphate + Isopentenyl diphosphate + CO2 (R01121, EC 4.1.1.33). Catalysed by diphosphomevalonate decarboxylase: mvaD (LCA_0907).
Step 7: Isopentenyl diphosphate <=> Dimethylallyl diphosphate (R01123, EC 5.3.3.2). Catalysed by isopentenyl-diphosphate Delta-isomerase: idi (LCA_0905).

Reaction sequence 3 (genes listed for only part of it)
Step 1: Ammonia <=> L-Glutamine. ATP + L-Glutamate + Ammonia <=> ADP + Orthophosphate + L-Glutamine (R00253, EC 6.3.1.2). Catalysed by glutamine synthetase: glnA (LCA_1321).
Step 2: L-Glutamine <=> Carbamoyl phosphate. 2 ATP + L-Glutamine + HCO3- + H2O <=> 2 ADP + Orthophosphate + L-Glutamate + Carbamoyl phosphate (R00575, EC 6.3.5.5). Catalysed by carbamoyl-phosphate synthase large subunit: pyrAB (LCA_0955); carbamoyl-phosphate synthase small subunit: pyrAA (LCA_0954).
Step 3: Carbamoyl phosphate <=> L-Citrulline. Carbamoyl phosphate + L-Ornithine <=> Orthophosphate + L-Citrulline (R01398, EC 2.1.3.3). Catalysed by ornithine carbamoyltransferase: arcB (LCA_0371).
Step 4: L-Citrulline <=> N-(L-Arginino)succinate. Reaction R01954. No gene is listed for this step.
Step 5: N-(L-Arginino)succinate <=> L-Arginine. Reaction R01086. No gene is listed for this step.
Step 6: L-Arginine <=> CO2 + Ammonia. Reaction R13308. No gene is listed for this step.

Further reactions
(S)-3-Hydroxy-3-methylglutaryl-CoA <=> (R)-Mevalonate. (R)-Mevalonate + CoA + 2 NAD+ <=> (S)-3-Hydroxy-3-methylglutaryl-CoA + 2 NADH + 2 H+ (R02081, EC 1.1.1.88). Catalysed by hydroxymethylglutaryl-CoA reductase: mvaA (LCA_1485).
Pyruvate <=> (S)-2-Acetolactate. (S)-2-Acetolactate + CO2 <=> 2 Pyruvate (R00226, EC 2.2.1.6). Catalysed by acetolactate synthase I/II/III large subunit: als (LCA_0982).
2-Oxobutanoate <=> (S)-2-Aceto-2-hydroxybutanoate. Pyruvate + 2-Oxobutanoate <=> (S)-2-Aceto-2-hydroxybutanoate + CO2 (R08648, EC 2.2.1.6). Catalysed by acetolactate synthase I/II/III large subunit: als.
Coproporphyrinogen III <=> Protoporphyrinogen IX. Coproporphyrinogen III + 2 S-Adenosyl-L-methionine <=> Protoporphyrinogen IX + 2 CO2 + 2 L-Methionine + 2 5'-Deoxyadenosine (R06895, EC 1.3.98.3). Catalysed by oxygen-independent coproporphyrinogen III oxidase: LCA_1240.
2-Phosphoglycolate <=> Glycolate. 2-Phosphoglycolate + H2O <=> Glycolate + Orthophosphate (R01334, EC 3.1.3.18). Catalysed by phosphoglycolate phosphatase: LCA_0022.
Hydrogen peroxide <=> Oxygen. 2 Hydrogen peroxide <=> Oxygen + 2 H2O (R00009, EC 1.11.1.6). Catalysed by catalase: katA (LCA_0171).
Glycine <=> L-Serine. 5,10-Methylenetetrahydrofolate + Glycine + H2O <=> Tetrahydrofolate + L-Serine (R00945, EC 2.1.2.1). Catalysed by glycine hydroxymethyltransferase: glyA (LCA_1134).
Glycine <=> Ammonia. Glycine + Tetrahydrofolate + NAD+ <=> 5,10-Methylenetetrahydrofolate + Ammonia + CO2 + NADH + H+ (R01221, EC 1.4.1.27). Catalysed by dihydrolipoyl dehydrogenase: pdhD (LCA_1082).
5-Amino-6-(5'-phospho-D-ribitylamino)uracil <=> 5-Amino-6-(1-D-ribitylamino)uracil. 5-Amino-6-(5'-phospho-D-ribitylamino)uracil + H2O <=> 5-Amino-6-(1-D-ribitylamino)uracil + Orthophosphate (R07280, EC 3.1.3.104). Catalysed by 5-amino-6-(5-phospho-D-ribitylamino)uracil phosphatase: LCA_0899.
Riboflavin <=> FMN. ATP + Riboflavin <=> ADP + FMN (R00549, EC 2.7.1.26). Catalysed by riboflavin kinase / FMN adenylyltransferase: LCA_1241.
FMN <=> FAD. ATP + FMN <=> Diphosphate + FAD (R00161, EC 2.7.7.2). Catalysed by riboflavin kinase / FMN adenylyltransferase: LCA_1241.
D-Fructose 6-phosphate <=> D-Mannose 6-phosphate. D-Mannose 6-phosphate <=> D-Fructose 6-phosphate (R00772, EC 5.3.1.8). Catalysed by mannose-6-phosphate isomerase: manA (LCA_1146).
4-(Cytidine 5'-diphospho)-2-C-methyl-D-erythritol <=> 2-Phospho-4-(cytidine 5'-diphospho)-2-C-methyl-D-erythritol. 4-(Cytidine 5'-diphospho)-2-C-methyl-D-erythritol + ATP <=> 2-Phospho-4-(cytidine 5'-diphospho)-2-C-methyl-D-erythritol + ADP (R05634, EC 2.7.1.148). Catalysed by 4-diphosphocytidyl-2-C-methyl-D-erythritol kinase: ispE (LCA_1652).
Anthraniloyl-CoA <=> 2-Methylquinolin-4-ol. Anthraniloyl-CoA + 2 Malonyl-CoA <=> 2-Methylquinolin-4-ol + 3 CO2 + 3 CoA (R12049, EC 2.3.1.-). Catalysed by acyl carrier protein: acp (LCA_0701), acpP (LCA_0814).
L-Methionine <=> S-Adenosyl-L-methionine. Orthophosphate + Diphosphate + S-Adenosyl-L-methionine <=> ATP + L-Methionine + H2O (R00177, EC 2.5.1.6). Catalysed by S-adenosylmethionine synthetase: metK (LCA_0468).
Phosphoenolpyruvate + D-Erythrose 4-phosphate <=> 2-Dehydro-3-deoxy-D-arabino-heptonate 7-phosphate. Phosphoenolpyruvate + D-Erythrose 4-phosphate + H2O <=> 2-Dehydro-3-deoxy-D-arabino-heptonate 7-phosphate + Orthophosphate (R01826, EC 2.5.1.54). Catalysed by 3-deoxy-7-phosphoheptulonate synthase: aroH (LCA_0893).
2-Dehydro-3-deoxy-D-arabino-heptonate 7-phosphate <=> 3-Dehydroquinate. 2-Dehydro-3-deoxy-D-arabino-heptonate 7-phosphate <=> 3-Dehydroquinate + Orthophosphate (R03083, EC 4.2.3.4). Catalysed by 3-dehydroquinate synthase: aroB (LCA_0894).
3-Dehydroquinate <=> 3-Dehydroshikimate. 3-Dehydroquinate <=> 3-Dehydroshikimate + H2O (R03084, EC 4.2.1.10). Catalysed by 3-dehydroquinate dehydratase I: aroD (LCA_0889).
Shikimate <=> Shikimate 3-phosphate. ATP + Shikimate <=> ADP + Shikimate 3-phosphate (R02412, EC 2.7.1.71). Catalysed by shikimate kinase: aroK (LCA_0895).
N-(5-Phospho-D-ribosyl)anthranilate <=> 1-(2-Carboxyphenylamino)-1-deoxy-D-ribulose 5-phosphate (R03509, EC 5.3.1.24). Catalysed by phosphoribosylanthranilate isomerase: LCA_0255.
2-Dehydropantoate <=> (R)-Pantoate. (R)-Pantoate + NADP+ <=> 2-Dehydropantoate + NADPH + H+ (R02472, EC 1.1.1.169). Catalysed by 2-dehydropantoate 2-reductase: panE (LCA_0041).
dTDP-glucose <=> dTDP-4-oxo-6-deoxy-D-glucose. dTDP-glucose <=> dTDP-4-oxo-6-deoxy-D-glucose + H2O (R06513, EC 4.2.1.46). Catalysed by dTDP-glucose 4,6-dehydratase: rfbB (LCA_1495).
Chorismate <=> Prephenate (R01715, EC 5.4.99.5). Catalysed by chorismate mutase: LCA_1662.
trans,trans-Farnesyl diphosphate <=> di-trans,poly-cis-Undecaprenyl diphosphate. trans,trans-Farnesyl diphosphate + 8 Isopentenyl diphosphate <=> di-trans,poly-cis-Undecaprenyl diphosphate + 8 Diphosphate (R06447, EC 2.5.1.31). Catalysed by undecaprenyl diphosphate synthase: uppS (LCA_1260).
Acyl-carrier protein + Malonyl-CoA <=> Malonyl-[acyl-carrier protein]. Malonyl-CoA + Acyl-carrier protein <=> CoA + Malonyl-[acyl-carrier protein] (R01626, EC 2.3.1.39). Catalysed by [acyl-carrier-protein] S-malonyltransferase: fabD (LCA_0815).
Acetyl-CoA <=> Malonyl-CoA. ATP + Acetyl-CoA + HCO3- <=> ADP + Orthophosphate + Malonyl-CoA (R00742, EC 6.4.1.2). Catalysed by acetyl-CoA carboxylase, biotin carboxylase subunit: accC (LCA_0820); acetyl-CoA carboxylase carboxyl transferase subunit alpha: accA (LCA_0822); acetyl-CoA carboxylase carboxyl transferase subunit beta: accD (LCA_0821); acetyl-CoA carboxylase biotin carboxyl carrier protein: accB (LCA_0818).
Malonyl-CoA <=> Dodecanoyl-[acyl-carrier protein]. Malonyl-CoA + Acetyl-CoA <=> Dodecanoyl-[acyl-carrier protein] (R11671). Catalysed by 3-oxoacyl-[acyl-carrier protein] reductase: LCA_0454, LCA_0484, fabG (LCA_0816); enoyl-[acyl-carrier protein] reductase I: fabI (LCA_0823); [acyl-carrier-protein] S-malonyltransferase: fabD.
Pyruvate <=> Phosphoenolpyruvate. ATP + Pyruvate <=> ADP + Phosphoenolpyruvate (R00200, EC 2.7.1.40). Catalysed by pyruvate kinase: pyk (LCA_1032).
Pyruvate <=> Acetyl-CoA. Pyruvate + CoA + NAD+ <=> Acetyl-CoA + CO2 + NADH + H+ (R00209, EC 1.2.1.104). Catalysed by pyruvate dehydrogenase E1 component subunit alpha: pdhA (LCA_1085); pyruvate dehydrogenase E1 component subunit beta: pdhB (LCA_1084); dihydrolipoyl dehydrogenase: pdhD; pyruvate dehydrogenase E2 component (dihydrolipoyllysine-residue acetyltransferase): pdhC (LCA_1083).
Dimethylallyl diphosphate <=> tRNA containing 6-isopentenyladenosine. Dimethylallyl diphosphate + tRNA adenine <=> Diphosphate + tRNA containing 6-isopentenyladenosine (R01122, EC 2.5.1.75). Catalysed by tRNA dimethylallyltransferase: miaA (LCA_1326).
Menaquinone <=> Menaquinol. Menaquinone + H+ + NADH <=> Menaquinol + NAD+ (R02964, EC 1.6.5.2). Catalysed by NAD(P)H dehydrogenase (quinone): LCA_0991.
Phylloquinol <=> Phylloquinone. Phylloquinone + NADH + H+ <=> Phylloquinol + NAD+ (R03816, EC 1.6.5.2). Catalysed by NAD(P)H dehydrogenase (quinone): LCA_0991.
(S)-2-Acetolactate <=> (R)-Acetoin. (S)-2-Acetolactate <=> (R)-Acetoin + CO2 (R02948, EC 4.1.1.5). Catalysed by acetolactate decarboxylase: aldB (LCA_0981).
Diacetyl <=> (S)-Acetoin. Diacetyl + NADH + H+ <=> (S)-Acetoin + NAD+ (R09078, EC 1.1.1.304). Catalysed by meso-butanediol dehydrogenase / (S,S)-butanediol dehydrogenase / diacetyl reductase: budC (LCA_0292).
2-Oxoglutarate <=> Succinyl-CoA. 2-Oxoglutarate + CoA + NAD+ <=> Succinyl-CoA + CO2 + NADH + H+ (R08549, EC 1.2.1.105). Catalysed by dihydrolipoyl dehydrogenase: pdhD.
3-Phospho-D-glycerate <=> 3-Phospho-D-glyceroyl phosphate. ATP + 3-Phospho-D-glycerate <=> ADP + 3-Phospho-D-glyceroyl phosphate (R01512, EC 2.7.2.3). Catalysed by phosphoglycerate kinase: pgk (LCA_0605).
L-Serine <=> Pyruvate. L-Serine <=> Pyruvate + Ammonia (R00220, EC 4.3.1.17, 4.3.1.19). Catalysed by L-serine dehydratase: sdhB (LCA_0316), sdhA (LCA_0317); threonine dehydratase: tdcB (LCA_0572).
D-Glycerate <=> 2-Phospho-D-glycerate. D-Glycerate + ATP <=> 2-Phospho-D-glycerate + ADP (R08572, EC 2.7.1.165). Catalysed by glycerate 2-kinase: LCA_0712.
2-Phospho-D-glycerate <=> Phosphoenolpyruvate. 2-Phospho-D-glycerate <=> Phosphoenolpyruvate + H2O (R00658, EC 4.2.1.11). Catalysed by enolase 1/2/3: eno (LCA_0607).
2-Phospho-D-glycerate <=> 3-Phospho-D-glycerate (R01518, EC 5.4.2.11). Catalysed by 2,3-bisphosphoglycerate-dependent phosphoglycerate mutase: gpm1 (LCA_0100), gpm3 (LCA_0206).
Ammonia <=> Carbamoyl phosphate. ATP + Ammonia + HCO3- <=> ADP + Carbamoyl phosphate + H2O (R00150, EC 2.7.2.2). Catalysed by carbamate kinase: LCA_0071, arcC (LCA_0372).
Ammonia <=> L-Glutamine. L-Glutamine + H2O <=> L-Glutamate + Ammonia (R00256, EC 3.5.1.2, 6.3.5.5). Catalysed by carbamoyl-phosphate synthase large subunit: pyrAB; carbamoyl-phosphate synthase small subunit: pyrAA; phosphoribosylformylglycinamidine synthase subunit PurQ / glutaminase: purQ (LCA_0657).
L-Proline <=> (S)-1-Pyrroline-5-carboxylate. L-Proline + NAD+ <=> (S)-1-Pyrroline-5-carboxylate + NADH + H+ (R01248, EC 1.5.1.2). Catalysed by pyrroline-5-carboxylate reductase: proC (LCA_1590).
L-Proline <=> (S)-1-Pyrroline-5-carboxylate. L-Proline + NADP+ <=> (S)-1-Pyrroline-5-carboxylate + NADPH + H+ (R01251, EC 1.5.1.2). Catalysed by pyrroline-5-carboxylate reductase: proC.
ATP + Glycerol <=> ADP + sn-Glycerol 3-phosphate (R00847, EC 2.7.1.30). Catalysed by glycerol kinase: glpK (LCA_0649).
Phosphatidate <=> CDP-diacylglycerol. CTP + Phosphatidate <=> Diphosphate + CDP-diacylglycerol (R01799, EC 2.7.7.41). Catalysed by phosphatidate cytidylyltransferase: cdsA (LCA_1259).
Phosphatidate <=> 1-Acyl-sn-glycerol 3-phosphate. Phosphatidate + CoA <=> 1-Acyl-sn-glycerol 3-phosphate + Acyl-CoA (R02241, EC 2.3.1.51). Catalysed by 1-acyl-sn-glycerol-3-phosphate acyltransferase: plsC (LCA_1268).
1,2-Diacyl-sn-glycerol <=> Phosphatidate. ATP + 1,2-Diacyl-sn-glycerol <=> ADP + Phosphatidate (R02240, EC 2.7.1.107). Catalysed by diacylglycerol kinase (ATP): LCA_1545.
sn-Glycerol 3-phosphate <=> Glycerone phosphate. sn-Glycerol 3-phosphate + NAD+ <=> Glycerone phosphate + NADH + H+ (R00842, EC 1.1.1.94). Catalysed by glycerol-3-phosphate dehydrogenase (NAD(P)+): gps (LCA_0518).
sn-Glycerol 3-phosphate <=> Glycerone phosphate. sn-Glycerol 3-phosphate + NADP+ <=> Glycerone phosphate + NADPH + H+ (R00844, EC 1.1.1.94). Catalysed by glycerol-3-phosphate dehydrogenase (NAD(P)+): gps.
sn-Glycerol 3-phosphate <=> Glycerone phosphate. sn-Glycerol 3-phosphate + Oxygen <=> Glycerone phosphate + Hydrogen peroxide (R00846, EC 1.1.3.21). Catalysed by alpha-glycerophosphate oxidase: glpD (LCA_0650).
sn-Glycerol 3-phosphate <=> 1-Acyl-sn-glycerol 3-phosphate. Acyl phosphate + sn-Glycerol 3-phosphate <=> 1-Acyl-sn-glycerol 3-phosphate + Orthophosphate (R12241, EC 2.3.1.275). Catalysed by acyl phosphate:glycerol-3-phosphate acyltransferase: LCA_0977.
D-Ribulose 5-phosphate <=> D-Xylulose 5-phosphate (R01529, EC 5.1.3.1). Catalysed by ribulose-phosphate 3-epimerase: rpe (LCA_0694).
D-Fructose 6-phosphate <=> D-Fructose 1,6-bisphosphate. ATP + D-Fructose 6-phosphate <=> ADP + D-Fructose 1,6-bisphosphate (R00756, EC 2.7.1.11). Catalysed by 6-phosphofructokinase 1: pfk (LCA_1033).
D-Fructose 1,6-bisphosphate <=> Glycerone phosphate + D-Glyceraldehyde 3-phosphate (R01068, EC 4.1.2.13). Catalysed by fructose-bisphosphate aldolase, class II: fba (LCA_1527).
D-Glyceraldehyde 3-phosphate <=> Glycerone phosphate (R01015, EC 5.3.1.1). Catalysed by triosephosphate isomerase (TIM): tpi (LCA_0606).
D-Glyceraldehyde 3-phosphate <=> 3-Phospho-D-glyceroyl phosphate. D-Glyceraldehyde 3-phosphate + Orthophosphate + NAD+ <=> 3-Phospho-D-glyceroyl phosphate + NADH + H+ (R01061, EC 1.2.1.12). Catalysed by glyceraldehyde 3-phosphate dehydrogenase (phosphorylating): gap (LCA_0604).
D-Ribose 5-phosphate <=> 5-Phospho-alpha-D-ribose 1-diphosphate. ATP + D-Ribose 5-phosphate <=> AMP + 5-Phospho-alpha-D-ribose 1-diphosphate (R01049, EC 2.7.6.1). Catalysed by ribose-phosphate pyrophosphokinase: prs (LCA_1646).
D-Ribose 5-phosphate <=> D-Ribulose 5-phosphate (R01056, EC 5.3.1.6). Catalysed by ribose 5-phosphate isomerase A: rpiA (LCA_1685).
D-Fructose 6-phosphate <=> D-Fructose 1,6-bisphosphate. D-Fructose 1,6-bisphosphate + H2O <=> D-Fructose 6-phosphate + Orthophosphate (R00762, EC 3.1.3.11). Catalysed by fructose-1,6-bisphosphatase III: fbp (LCA_1778).
2-Oxoadipate <=> Glutaryl-CoA. 2-Oxoadipate + CoA + NAD+ <=> Glutaryl-CoA + CO2 + NADH + H+ (R01933, EC 1.2.1.-). Catalysed by dihydrolipoyl dehydrogenase: pdhD.
L-Arginine <=> L-Citrulline. L-Arginine + H2O <=> L-Citrulline + Ammonia (R00552, EC 3.5.3.6). Catalysed by arginine deiminase: arcA (LCA_0370).
Agmatine <=> N-Carbamoylputrescine. Agmatine + H2O <=> N-Carbamoylputrescine + Ammonia (R01416, EC 3.5.3.12). Catalysed by agmatine deiminase: LCA_0070, LCA_0072.
D-Glucose 1-phosphate <=> alpha-D-Glucose 6-phosphate (R00959, EC 5.4.2.2). Catalysed by phosphoglucomutase: pgm (LCA_0521).
alpha-D-Glucose 6-phosphate <=> beta-D-Glucose 6-phosphate (R02739, EC 5.3.1.9). Catalysed by glucose-6-phosphate isomerase: pgi (LCA_1179).
beta-D-Glucose 6-phosphate <=> D-Glucono-1,5-lactone 6-phosphate. beta-D-Glucose 6-phosphate + NADP+ <=> D-Glucono-1,5-lactone 6-phosphate + NADPH + H+ (R02736, EC 1.1.1.363, 1.1.1.49). Catalysed by glucose-6-phosphate 1-dehydrogenase: zwf (LCA_0381).
D-Glucono-1,5-lactone 6-phosphate <=> 6-Phospho-D-gluconate. D-Glucono-1,5-lactone 6-phosphate + H2O <=> 6-Phospho-D-gluconate (R02035, EC 3.1.1.31). Catalysed by 6-phosphogluconolactonase: LCA_0470.
6-Phospho-D-gluconate <=> D-Ribulose 5-phosphate. 6-Phospho-D-gluconate + NADP+ <=> D-Ribulose 5-phosphate + CO2 + NADPH + H+ (R01528, EC 1.1.1.44). Catalysed by 6-phosphogluconate dehydrogenase: gntZ (LCA_0297), gndA (LCA_1385).
6-Phospho-D-gluconate <=> D-Ribulose 5-phosphate. 6-Phospho-D-gluconate + NAD+ <=> D-Ribulose 5-phosphate + CO2 + NADH + H+ (R10221, EC 1.1.1.343). Catalysed by 6-phosphogluconate dehydrogenase: gntZ, gndA.
beta-D-Glucose 6-phosphate <=> D-Glucono-1,5-lactone 6-phosphate. beta-D-Glucose 6-phosphate + NAD+ <=> D-Glucono-1,5-lactone 6-phosphate + NADH + H+ (R10907, EC 1.1.1.363). Catalysed by glucose-6-phosphate 1-dehydrogenase: zwf.
alpha-D-Glucose 6-phosphate <=> beta-D-Fructose 6-phosphate (R02740, EC 5.3.1.9). Catalysed by glucose-6-phosphate isomerase: pgi.
alpha-D-Glucose 6-phosphate <=> D-Fructose 6-phosphate (R13199, EC 5.3.1.9). Catalysed by glucose-6-phosphate isomerase: pgi.
D-Glucose 1-phosphate <=> D-Glucose 6-phosphate (R08639, EC 5.4.2.2). Catalysed by phosphoglucomutase: pgm.
D-Glucose 6-phosphate <=> D-Glucose. ATP + D-Glucose <=> ADP + D-Glucose 6-phosphate (R00299, EC 2.7.1.2). Catalysed by glucokinase: glk (LCA_1329).
D-Gluconic acid <=> 6-Phospho-D-gluconate. ATP + D-Gluconic acid <=> ADP + 6-Phospho-D-gluconate (R01737, EC 2.7.1.12). Catalysed by gluconokinase: gntK (LCA_0298).
D-Glucose 6-phosphate <=> D-Fructose 6-phosphate (R00771, EC 5.3.1.9). Catalysed by glucose-6-phosphate isomerase: pgi.
1D-myo-Inositol 3-phosphate <=> myo-Inositol. 1D-myo-Inositol 3-phosphate + H2O <=> myo-Inositol + Orthophosphate (R01187, EC 3.1.3.25). Catalysed by myo-inositol-1(or 4)-monophosphatase: LCA_1080.
L-Threonine <=> 2-Oxobutanoate. L-Threonine <=> 2-Oxobutanoate + Ammonia (R00996, EC 4.3.1.19). Catalysed by threonine dehydratase: tdcB.
Penicillin <=> 6-Aminopenicillanate. Penicillin + H2O <=> Carboxylate + 6-Aminopenicillanate (R02170, EC 3.5.1.11). Catalysed by penicillin V amidase: LCA_0210.
AMP <=> ADP. ATP + AMP <=> 2 ADP (R00127, EC 2.7.4.3). Catalysed by adenylate kinase: adk (LCA_1744).
IMP <=> 1-(5'-Phosphoribosyl)-5-formamido-4-imidazolecarboxamide. IMP + H2O <=> 1-(5'-Phosphoribosyl)-5-formamido-4-imidazolecarboxamide (R01127, EC 3.5.4.10). Catalysed by phosphoribosylaminoimidazolecarboxamide formyltransferase / IMP cyclohydrolase: purH (LCA_0662).
IMP <=> Xanthosine 5'-phosphate. IMP + NAD+ + H2O <=> Xanthosine 5'-phosphate + NADH + H+ (R01130, EC 1.1.1.205). Catalysed by IMP dehydrogenase: guaB (LCA_0276).
Xanthosine 5'-phosphate <=> Xanthine. Xanthosine 5'-phosphate + Diphosphate <=> Xanthine + 5-Phospho-alpha-D-ribose 1-diphosphate (R02142, EC 2.4.2.22, 2.4.2.8). Catalysed by hypoxanthine phosphoribosyltransferase: hpt (LCA_1598); xanthine phosphoribosyltransferase: xpt (LCA_1557).
Xanthosine <=> Xanthine. Xanthosine + Orthophosphate <=> Xanthine + alpha-D-Ribose 1-phosphate (R02297, EC 2.4.2.1). Catalysed by purine-nucleoside phosphorylase: deoD (LCA_0797).
L-Asparagine <=> L-Aspartate. L-Asparagine + H2O <=> L-Aspartate + Ammonia (R00485, EC 3.5.1.1). Catalysed by L-asparaginase: asnA1 (LCA_0347).
L-Asparagine <=> L-Aspartate. ATP + L-Aspartate + L-Glutamine + H2O <=> AMP + Diphosphate + L-Asparagine + L-Glutamate (R00578, EC 6.3.5.4). Catalysed by asparagine synthase (glutamine-hydrolysing): asnB (LCA_0636).
(S)-Lactate <=> Pyruvate. (S)-Lactate + NAD+ <=> Pyruvate + NADH + H+ (R00703, EC 1.1.1.27). Catalysed by L-lactate dehydrogenase: ldh (LCA_1606).
Ethanol <=> Acetaldehyde. Ethanol + NAD+ <=> Acetaldehyde + NADH + H+ (R00754, EC 1.1.1.1). Catalysed by acetaldehyde dehydrogenase / alcohol dehydrogenase: adhE (LCA_0379); alcohol dehydrogenase, propanol-preferring: LCA_1702.
5-Phosphoribosylamine <=> 5-Phospho-alpha-D-ribose 1-diphosphate. 5-Phosphoribosylamine + Diphosphate + L-Glutamate <=> L-Glutamine + 5-Phospho-alpha-D-ribose 1-diphosphate + H2O (R01072, EC 2.4.2.14). Catalysed by amidophosphoribosyltransferase: purF (LCA_0659).
alpha-D-Glucose <=> beta-D-Glucose (R01602, EC 5.1.3.3). Catalysed by aldose 1-epimerase: galM (LCA_0767).
beta-D-Glucose <=> beta-D-Glucose 6-phosphate. ATP + beta-D-Glucose <=> ADP + beta-D-Glucose 6-phosphate (R01600, EC 2.7.1.2). Catalysed by glucokinase: glk.
Apo-[acyl-carrier protein] <=> Acyl-carrier protein. CoA + Apo-[acyl-carrier protein] <=> Adenosine 3',5'-bisphosphate + Acyl-carrier protein (R01625, EC 2.7.8.7). Catalysed by holo-[acyl-carrier protein] synthase: acpS (LCA_1614).
alpha-D-Glucose <=> alpha-D-Glucose 6-phosphate. ATP + alpha-D-Glucose <=> ADP + alpha-D-Glucose 6-phosphate (R01786, EC 2.7.1.2). Catalysed by glucokinase: glk.
(R,R)-Butane-2,3-diol <=> (R)-Acetoin. (R,R)-Butane-2,3-diol + NAD+ <=> (R)-Acetoin + NADH + H+ (R02946, EC 1.1.1.4). Catalysed by meso-butanediol dehydrogenase / (S,S)-butanediol dehydrogenase / diacetyl reductase: budC.
(S,S)-Butane-2,3-diol <=> (S)-Acetoin. (S,S)-Butane-2,3-diol + NAD+ <=> (S)-Acetoin + NADH + H+ (R03707, EC 1.1.1.76). Catalysed by meso-butanediol dehydrogenase / (S,S)-butanediol dehydrogenase / diacetyl reductase: budC.
5-Phosphoribosylamine <=> 5'-Phosphoribosylglycinamide. ATP + 5-Phosphoribosylamine + Glycine <=> ADP + Orthophosphate + 5'-Phosphoribosylglycinamide (R04144, EC 6.3.4.13). Catalysed by phosphoribosylamine---glycine ligase: purD (LCA_0663).
5'-Phosphoribosylglycinamide <=> 5'-Phosphoribosyl-N-formylglycinamide. 10-Formyltetrahydrofolate + 5'-Phosphoribosylglycinamide <=> Tetrahydrofolate + 5'-Phosphoribosyl-N-formylglycinamide (R04325, EC 2.1.2.2). Catalysed by phosphoribosylglycinamide formyltransferase 1: purN (LCA_0661).
5'-Phosphoribosyl-N-formylglycinamide <=> 2-(Formamido)-N1-(5'-phosphoribosyl)acetamidine. ATP + 5'-Phosphoribosyl-N-formylglycinamide + L-Glutamine + H2O <=> ADP + Orthophosphate + 2-(Formamido)-N1-(5'-phosphoribosyl)acetamidine + L-Glutamate (R04463, EC 6.3.5.3). Catalysed by phosphoribosylformylglycinamidine synthase subunit PurS: purS (LCA_0656); phosphoribosylformylglycinamidine synthase subunit PurQ / glutaminase: purQ; phosphoribosylformylglycinamidine synthase subunit PurL: purL (LCA_0658).
2-(Formamido)-N1-(5'-phosphoribosyl)acetamidine <=> Aminoimidazole ribotide. ATP + 2-(Formamido)-N1-(5'-phosphoribosyl)acetamidine <=> ADP + Orthophosphate + Aminoimidazole ribotide (R04208, EC 6.3.3.1). Catalysed by phosphoribosylformylglycinamidine cyclo-ligase: purM (LCA_0660).
Aminoimidazole ribotide <=> 5-Carboxyamino-1-(5-phospho-D-ribosyl)imidazole. ATP + Aminoimidazole ribotide + HCO3- <=> ADP + Orthophosphate + 5-Carboxyamino-1-(5-phospho-D-ribosyl)imidazole (R07404, EC 6.3.4.18). Catalysed by 5-(carboxyamino)imidazole ribonucleotide synthase: purK1 (LCA_0653), purK2 (LCA_1556).
5-Carboxyamino-1-(5-phospho-D-ribosyl)imidazole <=> 1-(5-Phospho-D-ribosyl)-5-amino-4-imidazolecarboxylate (R07405, EC 5.4.99.18). Catalysed by 5-(carboxyamino)imidazole ribonucleotide mutase: purE (LCA_0652).
1-(5-Phospho-D-ribosyl)-5-amino-4-imidazolecarboxylate <=> 1-(5'-Phosphoribosyl)-5-amino-4-(N-succinocarboxamide)-imidazole. ATP + 1-(5-Phospho-D-ribosyl)-5-amino-4-imidazolecarboxylate + L-Aspartate <=> ADP + Orthophosphate + 1-(5'-Phosphoribosyl)-5-amino-4-(N-succinocarboxamide)-imidazole (R04591, EC 6.3.2.6). Catalysed by phosphoribosylaminoimidazole-succinocarboxamide synthase: purC (LCA_0655).
1-(5'-Phosphoribosyl)-5-amino-4-(N-succinocarboxamide)-imidazole <=> 1-(5'-Phosphoribosyl)-5-amino-4-imidazolecarboxamide. 1-(5'-Phosphoribosyl)-5-amino-4-(N-succinocarboxamide)-imidazole <=> Fumarate + 1-(5'-Phosphoribosyl)-5-amino-4-imidazolecarboxamide (R04559, EC 4.3.2.2). Catalysed by adenylosuccinate lyase: purB1 (LCA_0654), purB2 (LCA_1555).
1-(5'-Phosphoribosyl)-5-amino-4-imidazolecarboxamide <=> 1-(5'-Phosphoribosyl)-5-formamido-4-imidazolecarboxamide. 10-Formyltetrahydrofolate + 1-(5'-Phosphoribosyl)-5-amino-4-imidazolecarboxamide <=> Tetrahydrofolate + 1-(5'-Phosphoribosyl)-5-formamido-4-imidazolecarboxamide (R04560, EC 2.1.2.3). Catalysed by phosphoribosylaminoimidazolecarboxamide formyltransferase / IMP cyclohydrolase: purH.
meso-2,3-Butanediol <=> (R)-Acetoin. meso-2,3-Butanediol + NAD+ <=> (R)-Acetoin + NADH + H+ (R10505, EC 1.1.1.-). Catalysed by meso-butanediol dehydrogenase / (S,S)-butanediol dehydrogenase / diacetyl reductase: budC.
Links Sinigrin and Sinigrin-6-phosphate. Sinigrin + Protein N(pi)-phospho-L-histidine <=> Sinigrin-6-phosphate + Protein histidine (R13791, EC 2.7.1.-). Catalysed by beta-glucoside PTS system EIICBA component: LCA_1200.
UDP-glucose <=> D-Glucose 1-phosphate. UTP + D-Glucose 1-phosphate <=> Diphosphate + UDP-glucose (R00289, EC 2.7.7.9). Catalysed by UTP--glucose-1-phosphate uridylyltransferase: galU (LCA_1507).
D-Fructose <=> D-Fructose 6-phosphate. ATP + D-Fructose <=> ADP + D-Fructose 6-phosphate (R00760, EC 2.7.1.4). Catalysed by fructokinase: scrK (LCA_1790).
Sucrose <=> D-Fructose. Sucrose + H2O <=> D-Fructose + D-Glucose (R00801, EC 3.2.1.26). Catalysed by beta-fructofuranosidase: scrB (LCA_1793).
Enzyme N6-(dihydrolipoyl)lysine + NAD+ <=> Enzyme N6-(lipoyl)lysine + NADH + H+ (R07618, EC 1.8.1.4). Catalysed by dihydrolipoyl dehydrogenase: pdhD.
Sinigrin-6-phosphate + H2O <=> Allyl isothiocyanate + Sulfate + D-Glucose 6-phosphate (R13792, EC 3.2.1.86). Catalysed by 6-phospho-beta-glucosidase: LCA_1169, LCA_1531.

Other genes on the map
ppdK (LCA_1141): Pyruvate phosphate dikinase [K01006; EC 2.7.9.1]
plsX (LCA_0700): Fatty acid/phospholipid synthesis protein, PlsX [K03621; EC 2.3.1.274]

Name of this pathway: Biosynthesis of secondary metabolites - Latilactobacillus sakei subsp. sakei
KEGG pathway lsa01110
Class: Pathway map

Modules complete in this genome
C10-C20 isoprenoid biosynthesis, bacteria (M00364)
